D-Glutamine and D-glutamate metabolism in Lactiplantibacillus plantarum
Subsystem of Lactobacillus plantarum strain SNU.Lp177 (Tjmoutinho/Lactobacillus), a genome-scale metabolic model of Lactiplantibacillus plantarum. It holds 3 reactions and 3 genes.
The model file names no subsystems; reactions are grouped by the subsystem or pathway that their identifiers have in BiGG, VMH, KEGG or MetaCyc, so a group may be only a fragment of its pathway.

reaction | equation | compartment | EC | gene rule | PMID
glutamate racemase | L-Glutamate ⇌ D-Glutamate | cytosol | 5.1.1.3 | 1590_._151_._peg_._2363 or 1590_._151_._peg_._524 | -
UDP-N-acetylmuramoyl-L-alanine:D-glutamate ligase(ADP-forming) | ATP + D-Glutamate + UDP-N-acetylmuramoyl-L-alanine → ADP + Phosphate + H+ + UDP-N-acetylmuramoyl-L-alanyl-D-glutamate | cytosol | 6.3.2.9 | 1590_._151_._peg_._514 | -
UDP-N-acetylmuramate:L-alanine ligase (ADP-forming) | ATP + L-Alanine + UDP-MurNAc → ADP + Phosphate + H+ + UDP-N-acetylmuramoyl-L-alanine | cytosol | 6.3.2.8 | - | -